UDP-alpha-D-galactose biosynthesis in an organism or community that the file does not name
Subsystem of filtered-Reactions.tbl (DriesClose/Validation-PaRMMoSaHN), a genome-scale metabolic model of an organism or community that the file does not name. It holds 3 reactions and 1 gene.

1. UDPglucose 4-epimerase, EC 5.1.3.2
   UDP-glucose <-> UDP-galactose  (cytosol)
   Genes: KDHFCO_11600

2. UDP-N-acetyl-D-glucosamine 4-epimerase, EC 5.1.3.2
   UDP-N-acetylglucosamine <-> UDP-N-acetyl-D-galactosamine  (cytosol)
   Genes: KDHFCO_11600

3. dTDPglucose 4-epimerase, EC 5.1.3.2
   dTDPglucose <-> dTDP-galactose  (cytosol)
   Genes: KDHFCO_11600